Tyrosine metabolism in Staphylococcus epidermidis NIHLM001
Subsystem of AGORA2 Staphylococcus epidermidis NIHLM001, a genome-scale metabolic model of Staphylococcus epidermidis NIHLM001, version 2.01. It holds 9 reactions and 16 genes.

- 3,4-Dihydroxymandelaldehyde + H+ + NADH <-> 3,4-Dihydroxyphenylethyleneglycol + NAD+ in the cytosol. 3, 4-Dihydroxyphenylethyleneglycol:NAD+ Oxidoreductase (EC 1.1.1.1), encoded by HMPREF9975_RS00590 or HMPREF9975_RS04410 or WP_002503206.1 or HMPREF9975_RS11190 or WP_002503883.1.
- L-dopa + H+ -> CO2 + Dopamine in the cytosol. 3-Hydroxy-L-Tyrosine Carboxy-Lyase (EC 4.1.1.28), encoded by 979219.3.5.peg.
- 2-Oxohept-3-ene-1,7-dioate + H2O -> 2,4-Dihydroxyhept-2-enedioate in the cytosol. 2-oxo-hept-3-ene-1,7-dioate hydratase (EC 4.2.1.-), encoded by HMPREF9975_RS08600.
- NAD+ + Prephenate -> 3-(4-hydroxyphenyl)pyruvate + CO2 + NADH in the cytosol. prephenate dehydrogenase (EC 1.3.1.12), encoded by 979219.3.793_15.peg.
- 2 3-(4-hydroxyphenyl)pyruvate + O2 -> 2 4-hydroxyphenylacetate + 2 CO2 in the cytosol. 4-Hydroxyphenylpyruvate:oxygen oxidoreductase (decarboxylating), encoded by WP_002503209.1.
- 2-Oxoglutarate + L-tyrosine <-> 3-(4-hydroxyphenyl)pyruvate + L-glutamate in the cytosol. Tyrosine Transaminase (EC 2.6.1.1, 2.6.1.5, 2.6.1.57, 2.6.1.9), encoded by 979219.3.1469_21.peg.
- NADP+ + Prephenate -> 3-(4-hydroxyphenyl)pyruvate + CO2 + NADPH in the cytosol. PrephenateNADP+ oxidoreductase(decarboxylating) (EC 1.3.1.13), encoded by EQW00_RS07430 or HMPREF9975_RS08295.
- ATP + H+ + Protein tyrosine <-> Protein Tyrosine Phosphate + ADP in the cytosol. ATP:[protein]-L-tyrosine O-phosphotransferase (receptor-type), encoded by WP_002503905.1 or WP_001829519.1 or WP_002457915.1 or WP_002457064.1.
- H+ + L-tyrosine -> CO2 + Tyramine in the cytosol. L-Tyrosine Carboxy-Lyase (EC 4.1.1.25, 4.1.1.28), encoded by 979219.3.5.peg.

Genes: HMPREF9975_RS00590, HMPREF9975_RS04410, WP_002503206.1, HMPREF9975_RS11190, WP_002503883.1, WP_002503209.1, 979219.3.5.peg, HMPREF9975_RS08600, 979219.3.793_15.peg, EQW00_RS07430, HMPREF9975_RS08295, WP_002503905.1, WP_001829519.1, WP_002457915.1, WP_002457064.1, 979219.3.1469_21.peg